Pathway: RNA polymerase - Chlamydia pecorum E58
KEGG pathway cpm03020
Organism: Chlamydia pecorum E58 (Prokaryotes > Bacteria > Chlamydiota > Chlamydia)
Genes are placed on KEGG's reference pathway by orthology. The organism may not use every step.
Class: Genetic Information Processing > Transcription

Genes:
* rpoB (G5S_1066): DNA-directed RNA polymerase, beta subunit [K03043; EC 2.7.7.6]
* rpoC (G5S_1065): DNA-directed RNA polymerase, beta' subunit [K03046; EC 2.7.7.6]
* rpoA (G5S_0419): DNA-directed RNA polymerase, alpha subunit [K03040; EC 2.7.7.6]
